Path2Models BMID000000142540: Biosynthesis of siderophore group nonribosomal peptides
Organism: Mycobacterium tuberculosis str. Beijing/NITR203
2 reactions and 2 genes.
The model assigns no subsystems; reactions are grouped by the KEGG pathway of their KEGG reaction, so a group may be only a fragment of its pathway. Arrows are two-way because the pipeline did not curate directions.

1. chorismate hydroxymutase, EC 5.4.4.2, 5.4.99.6
   chorismate(2-) <-> isochorismate(2-)  (intracellular)
   Genes: J112_17260 or J112_12800

2. isochorismate pyruvate-lyase (salicylate-forming), EC 4.2.99.21
   pyruvate + salicylate <-> isochorismate(2-)  (intracellular)
   Genes: J112_12800

Genes: J112_17260, J112_12800